SRR9205813.asm1 (Gibbons-Lab/2021_microbiome_course_data): Arginine and proline metabolism
Organism: an organism or community that the file does not name
26 reactions and 19 genes.
The model file names no subsystems; reactions are grouped by the subsystem or pathway that their identifiers have in BiGG, VMH, KEGG or MetaCyc, so a group may be only a fragment of its pathway.

- 4-Aminobutanoate + 2-Oxoglutarate => L-Glutamate + Succinic semialdehyde in the cytosol. 4-aminobutyrate transaminase (EC 2.6.1.19), encoded by k141_62_437.
- N2-Acetyl-L-ornithine + 2-Oxoglutarate <=> N-Acetyl-L-glutamate 5-semialdehyde + L-Glutamate in the cytosol. Acetylornithine transaminase (EC 2.6.1.11), encoded by k141_38_47 or k141_62_437.
- N-Acetyl-L-glutamate 5-semialdehyde + Nicotinamide adenine dinucleotide phosphate + Phosphate <=> N-Acetyl-L-glutamyl 5-phosphate + H+ + Nicotinamide adenine dinucleotide phosphate - reduced in the cytosol. N-acetyl-g-glutamyl-phosphate reductase (EC 1.2.1.38), encoded by k141_38_46.
- N-Acetyl-L-glutamate 5-semialdehyde + H2O => Acetate + L-Glutamate 5-semialdehyde in the cytosol. N-acetylornithine deacetylase, encoded by k141_38_183.
- L-Glutamate 5-semialdehyde => 1-Pyrroline-5-carboxylate + H2O + H+ in the cytosol. L-glutamate 5-semialdehyde dehydratase (spontaneous), spontaneous (no gene).
- 1-Pyrroline-5-carboxylate + 2 H+ + Nicotinamide adenine dinucleotide phosphate - reduced => Nicotinamide adenine dinucleotide phosphate + L-Proline in the cytosol. Pyrroline-5-carboxylate reductase (EC 1.5.1.2), encoded by k141_38_48.
- 1-Pyrroline-5-carboxylate + 2 H+ + Nicotinamide adenine dinucleotide - reduced => Nicotinamide adenine dinucleotide + L-Proline in the cytosol. Pyrroline-5-carboxylate reductase(nadh) (EC 1.5.1.2, 1.5.99.8), encoded by k141_38_48.
- 2-Oxoglutarate + Ornithine <=> L-Glutamate 5-semialdehyde + L-Glutamate in the cytosol. Ornithine transaminase (EC 2.6.1.13), encoded by k141_38_47.
- ATP + L-Glutamate => ADP + L-Glutamate 5-phosphate in the cytosol. Glutamate 5-kinase (EC 2.7.2.11), encoded by k141_38_66 or k141_38_67.
- L-Glutamate 5-phosphate + H+ + Nicotinamide adenine dinucleotide phosphate - reduced => L-Glutamate 5-semialdehyde + Nicotinamide adenine dinucleotide phosphate + Phosphate in the cytosol. Glutamate-5-semialdehyde dehydrogenase (EC 1.2.1.41), encoded by k141_38_67.
- L-Glutamate 5-phosphate + H+ + Nicotinamide adenine dinucleotide - reduced => L-Glutamate 5-semialdehyde + Nicotinamide adenine dinucleotide + Phosphate in the cytosol. Glutamate 5 semialdehyde dehydrogenase (EC 1.2.1.41), encoded by k141_38_67.
- N-Acetyl-L-glutamate + ATP => N-Acetyl-L-glutamyl 5-phosphate + ADP in the cytosol. Acetylglutamate kinase (EC 2.7.2.8), encoded by k141_38_302.
- H2O + L-Prolinylglycine => Glycine + L-Proline in the cytosol. Aminopeptidase (pro-gly), encoded by k141_21_188 or k141_22_55.
- L-Arginine + H+ => Agmatine + CO2 in the periplasm. Arginine decarboxylase (EC 4.1.1.19), encoded by k141_38_303.
- 2 ATP + L-Glutamine + H2O + Bicarbonate => 2 ADP + Carbamoyl phosphate + L-Glutamate + 2 H+ + Phosphate in the cytosol. Carbamoyl-phosphate synthase (glutamine-hydrolysing) (EC 6.3.5.5), encoded by k141_58_18 or k141_82_101 or k141_82_102 or (k141_58_18 and k141_82_102) or (k141_82_101 and k141_82_102).
- Carbamoyl phosphate + Ornithine <=> L-Citrulline + H+ + Phosphate in the cytosol. Ornithine carbamoyltransferase (EC 2.1.3.3), encoded by k141_38_70.
- L-Aspartate + ATP + L-Citrulline => AMP + N(omega)-(L-Arginino)succinate + H+ + Diphosphate in the cytosol. Argininosuccinate synthase (EC 6.3.4.5), encoded by k141_38_45 or k141_38_53.
- N(omega)-(L-Arginino)succinate <=> L-Arginine + Fumarate in the cytosol. Argininosuccinate lyase (EC 4.3.2.1), encoded by k141_38_53.
- L-Arginine + H+ => Agmatine + CO2 in the cytosol. Arginine decarboxylase (EC 4.1.1.19), encoded by k141_38_303.
- L-Arginine + Pyruvate <=> 2-Oxoarginine + L-Alanine in the cytosol. L Arginine pyruvate transaminase (EC 2.6.1.84), encoded by k141_21_17.
- Trans 4 Hydroxy L proline + Nicotinamide adenine dinucleotide <=> L 1 Pyrroline 3 hydroxy 5 carboxylate + 2 H+ + Nicotinamide adenine dinucleotide - reduced in the cytosol. Trans-4-Hydroxy-L-proline:NAD+ 5-oxidoreductase Arginine and proline metabolism EC:1.5.1.2 (EC 1.5.1.12), no gene assigned.
- L 1 Pyrroline 3 hydroxy 5 carboxylate + 2 H2O + Nicotinamide adenine dinucleotide => L erythro 4 Hydroxyglutamate + H+ + Nicotinamide adenine dinucleotide - reduced in the cytosol. L-1-pyrroline-3-hydroxy-5-carboxylate dehydrogenase (EC 1.2.1.88, 1.5.1.12), no gene assigned.
- 2-Oxoglutarate + L erythro 4 Hydroxyglutamate => 4 Hydroxy 2 oxoglutarate + L-Glutamate in the cytosol. L erythro 4 Hydroxyglutamate2 oxoglutarate aminotransferase (EC 2.6.1.23), encoded by k141_15_38 or k141_21_17.
- 5-Methylthio-D-ribose + ATP => 5-Methylthio-5-deoxy-D-ribose 1-phosphate + ADP + H+ in the cytosol. 5-methylthioribose kinase (EC 2.7.1.100), no gene assigned.
- 5-Methylthio-5-deoxy-D-ribose 1-phosphate <=> 5-Methylthio-5-deoxy-D-ribulose 1-phosphate in the cytosol. 5-methylthioribose-1-phosphate isomerase (EC 5.3.1.23), no gene assigned.
- 5-Methylthio-5-deoxy-D-ribulose 1-phosphate => 2,3-diketo-5-methylthio-1-phosphopentane + H2O in the cytosol. 5-Methylthio-5-deoxy-D-ribulose 1-phosphate dehydratase (EC 4.2.1.109), no gene assigned.

Genes: k141_62_437, k141_38_302, k141_38_47, k141_38_46, k141_21_188, k141_22_55, k141_38_303, k141_38_53, k141_38_45, k141_21_17, k141_58_18, k141_82_101, k141_82_102, k141_15_38, k141_38_67, k141_38_66, k141_38_183, k141_38_70, k141_38_48